One subsystem of AGORA2 Staphylococcus aureus subsp aureus 21343, a genome-scale metabolic model of Staphylococcus aureus subsp aureus 21343, version 2.01: 9 reactions and 8 genes.

1. acetyl-CoA C-acyltransferase (butanoyl-CoA) (r), EC 2.3.1.16
   Acetyl-CoA + Butanoyl-CoA ⇌ 3-Oxohexanoyl-CoA + Coenzyme A  (cytosol)
   Genes: (SA21343_RS05165 or SA21343_RS11165 or SA21343_RS13565) or (SA21343_RS11165 or SA21343_RS05165)

2. acetyl-CoA C-acyltransferase (hexanoyl-CoA) (r), EC 2.3.1.16
   Acetyl-CoA + Hexanoyl-CoA (n-C6:0CoA) ⇌ 3-Oxooctanoyl-CoA + Coenzyme A  (cytosol)
   Genes: SA21343_RS11165 or SA21343_RS05165 or SA21343_RS13565

3. acetyl-CoA C-acyltransferase (octanoyl-CoA) (r), EC 2.3.1.16
   Acetyl-CoA + Octanoyl-CoA (n-C8:0CoA) ⇌ 3-Oxodecanoyl-CoA + Coenzyme A  (cytosol)
   Genes: SA21343_RS05165 or SA21343_RS11165 or SA21343_RS13565

4. acetyl-CoA C-acyltransferase (decanoyl-CoA) (r), EC 2.3.1.16
   Acetyl-CoA + Decanoyl-CoA (n-C10:0CoA) ⇌ 3-Oxododecanoyl-CoA + Coenzyme A  (cytosol)
   Genes: SA21343_RS13565 or SA21343_RS05165 or SA21343_RS11165

5. acetyl-CoA C-acyltransferase (dodecanoyl-CoA) (r), EC 2.3.1.16
   Acetyl-CoA + Dodecanoyl-CoA (n-C12:0CoA) ⇌ 3-Oxotetradecanoyl-CoA + Coenzyme A  (cytosol)
   Genes: SA21343_RS13565 or SA21343_RS05165 or SA21343_RS11165

6. acetyl-CoA C-acyltransferase (tetradecanoyl-CoA) (r), EC 2.3.1.16
   Acetyl-CoA + Tetradecanoyl-CoA (n-C14:0CoA) ⇌ 3-oxopalmitoyl-CoA(4-) + Coenzyme A  (cytosol)
   Genes: SA21343_RS11165 or SA21343_RS05165 or SA21343_RS13565

7. Acetyl Coenzyme A Carboxylase, EC 6.4.1.2
   Acetyl-CoA + ATP + Bicarbonate → ADP + proton + Malonyl-CoA + hydrogenphosphate  (cytosol)
   Genes: SA21343_RS04505 or SA21343_RS04510

8. Malonyl Coenzyme A-Acp Transacylase, EC 2.3.1.85
   acyl carrier protein + Malonyl-CoA ⇌ Coenzyme A + Malonyl-[acyl-carrier protein]  (cytosol)
   Genes: SA21343_RS12915

9. Acetyl Coenzyme A Acp Transacylase, EC 2.3.1.38
   acyl carrier protein + Acetyl-CoA ⇌ Acetyl-ACP + Coenzyme A  (cytosol)
   Genes: SA21343_RS06850 and SA21343_RS06845

Genes: SA21343_RS05165, SA21343_RS11165, SA21343_RS13565, SA21343_RS04505, SA21343_RS04510, SA21343_RS06850, SA21343_RS06845, SA21343_RS12915

Subsystem: Fatty acid oxidation